Pathway: Microbial metabolism in diverse environments - Tenacibaculum retecalamus
KEGG pathway trt01120
Organism: Tenacibaculum retecalamus (Prokaryotes > Bacteria > Bacteroidota > Tenacibaculum)
Genes are placed on KEGG's reference pathway by orthology. The organism may not use every step.
Only part of this genome's gene assignments is listed here.
Class: Pathway map

## Pentose phosphate pathway, non-oxidative phase, fructose-6P => ribose-5P (module M00007, complete in this genome)
1. D-Fructose 6-phosphate + D-Glyceraldehyde 3-phosphate <=> D-Erythrose 4-phosphate + D-Xylulose 5-phosphate (R01067, EC 2.2.1.1). Catalysed by transketolase: PG912_06390, PG912_08030.
2. D-Erythrose 4-phosphate + D-Fructose 6-phosphate <=> Sedoheptulose 7-phosphate + D-Glyceraldehyde 3-phosphate. Sedoheptulose 7-phosphate + D-Glyceraldehyde 3-phosphate <=> D-Erythrose 4-phosphate + D-Fructose 6-phosphate (R08575, EC 2.2.1.2). Catalysed by transaldolase: fsa (PG912_10010).
3. Sedoheptulose 7-phosphate + D-Glyceraldehyde 3-phosphate <=> D-Ribose 5-phosphate + D-Xylulose 5-phosphate (R01641, EC 2.2.1.1). Catalysed by transketolase: PG912_06390, PG912_08030.
4. D-Xylulose 5-phosphate <=> D-Ribulose 5-phosphate. D-Ribulose 5-phosphate <=> D-Xylulose 5-phosphate (R01529, EC 5.1.3.1). Catalysed by ribulose-phosphate 3-epimerase: rpe (PG912_11475).
5. D-Ribulose 5-phosphate <=> D-Ribose 5-phosphate. D-Ribose 5-phosphate <=> D-Ribulose 5-phosphate (R01056, EC 5.3.1.6). Catalysed by ribose 5-phosphate isomerase B: rpiB (PG912_13625).

## Reductive pentose phosphate cycle (Calvin cycle) (module M00165, partly present)
1. CO2 + D-Ribulose 1,5-bisphosphate <=> 3-Phospho-D-glycerate. Reaction R00024.
2. 3-Phospho-D-glycerate <=> 3-Phospho-D-glyceroyl phosphate. ATP + 3-Phospho-D-glycerate <=> ADP + 3-Phospho-D-glyceroyl phosphate (R01512, EC 2.7.2.3). Catalysed by phosphoglycerate kinase: PG912_13015.
3. 3-Phospho-D-glyceroyl phosphate <=> D-Glyceraldehyde 3-phosphate. D-Glyceraldehyde 3-phosphate + Orthophosphate + NAD+ <=> 3-Phospho-D-glyceroyl phosphate + NADH + H+ (R01061, EC 1.2.1.12). Catalysed by glyceraldehyde 3-phosphate dehydrogenase (phosphorylating): PG912_09130, gap (PG912_09490).
4. D-Glyceraldehyde 3-phosphate <=> Glycerone phosphate (R01015, EC 5.3.1.1). Catalysed by triosephosphate isomerase (TIM): tpiA (PG912_03385).
5. D-Glyceraldehyde 3-phosphate + Glycerone phosphate <=> D-Fructose 1,6-bisphosphate. D-Fructose 1,6-bisphosphate <=> Glycerone phosphate + D-Glyceraldehyde 3-phosphate (R01068, EC 4.1.2.13). Catalysed by fructose-bisphosphate aldolase, class II: fbaA (PG912_02625).
6. D-Fructose 1,6-bisphosphate <=> D-Fructose 6-phosphate. D-Fructose 1,6-bisphosphate + H2O <=> D-Fructose 6-phosphate + Orthophosphate (R00762, EC 3.1.3.11). Catalysed by fructose-1,6-bisphosphatase I: fbp (PG912_00745).
7. D-Fructose 6-phosphate + D-Glyceraldehyde 3-phosphate <=> D-Erythrose 4-phosphate + D-Xylulose 5-phosphate. Reaction R01067 (PG912_06390, PG912_08030), as in step 1 of module M00007.
8. D-Erythrose 4-phosphate + Glycerone phosphate <=> Sedoheptulose 1,7-bisphosphate. Sedoheptulose 1,7-bisphosphate <=> Glycerone phosphate + D-Erythrose 4-phosphate (R01829, EC 4.1.2.13). Catalysed by fructose-bisphosphate aldolase, class II: fbaA.
9. From the product of step 7: D-Erythrose 4-phosphate + D-Fructose 6-phosphate <=> Sedoheptulose 7-phosphate + D-Glyceraldehyde 3-phosphate. Reaction R08575 (fsa), as in step 2 of module M00007.
10. From the product of step 8: Sedoheptulose 1,7-bisphosphate <=> Sedoheptulose 7-phosphate. Reaction R01845.
11. Sedoheptulose 7-phosphate + D-Glyceraldehyde 3-phosphate <=> D-Ribose 5-phosphate + D-Xylulose 5-phosphate. Reaction R01641 (PG912_06390, PG912_08030), as in step 3 of module M00007.
12. D-Ribose 5-phosphate <=> D-Ribulose 5-phosphate. Reaction R01056 (rpiB), as in step 5 of module M00007.
13. From the product of step 11: D-Xylulose 5-phosphate <=> D-Ribulose 5-phosphate. Reaction R01529 (rpe), as in step 4 of module M00007.
14. D-Ribulose 5-phosphate <=> D-Ribulose 1,5-bisphosphate. Reaction R01523.

## Pentose phosphate pathway (Pentose phosphate cycle) (module M00004, partly present)
1. beta-D-Glucose 6-phosphate <=> D-Glucono-1,5-lactone 6-phosphate. Reaction R02736 or R10907.
2. D-Glucono-1,5-lactone 6-phosphate <=> 6-Phospho-D-gluconate. Reaction R02035.
3. 6-Phospho-D-gluconate <=> D-Ribulose 5-phosphate. Reaction R01528 or R10221.
4. D-Ribulose 5-phosphate <=> D-Xylulose 5-phosphate. Reaction R01529 (rpe), as in step 4 of module M00007.
5. From the product of step 3: D-Ribulose 5-phosphate <=> D-Ribose 5-phosphate. Reaction R01056 (rpiB), as in step 5 of module M00007.
6. D-Ribose 5-phosphate + D-Xylulose 5-phosphate <=> Sedoheptulose 7-phosphate + D-Glyceraldehyde 3-phosphate. Reaction R01641 (PG912_06390, PG912_08030), as in step 3 of module M00007.
7. Sedoheptulose 7-phosphate + D-Glyceraldehyde 3-phosphate <=> D-Erythrose 4-phosphate + D-Fructose 6-phosphate. Reaction R08575 (fsa), as in step 2 of module M00007.
8. D-Erythrose 4-phosphate + D-Xylulose 5-phosphate <=> D-Fructose 6-phosphate + D-Glyceraldehyde 3-phosphate. Reaction R01067 (PG912_06390, PG912_08030), as in step 1 of module M00007.
9. D-Fructose 6-phosphate <=> alpha-D-Glucose 6-phosphate. alpha-D-Glucose 6-phosphate <=> D-Fructose 6-phosphate (R13199, EC 5.3.1.9). Catalysed by glucose-6-phosphate isomerase: pgi (PG912_13055).
10. alpha-D-Glucose 6-phosphate <=> beta-D-Glucose 6-phosphate (R02739, EC 5.3.1.9). Catalysed by glucose-6-phosphate isomerase: pgi.

## Assimilatory nitrate reduction, nitrate => ammonia (module M00531, partly present)
1. Nitrate <=> Nitrite. Nitrite + Acceptor + H2O <=> Nitrate + Reduced acceptor (R00798, EC 1.7.99.-). Catalysed by nitrate reductase (cytochrome): PG912_06215.
2. Nitrite <=> Ammonia. Ammonia + 2 H2O + 6 Oxidized ferredoxin <=> Nitrite + 6 Reduced ferredoxin + 6 H+ (R00790, EC 1.7.7.1). Catalysed by ferredoxin-nitrite reductase: PG912_05505.

## Further reactions
- Acetyl-CoA <=> Malonyl-CoA. ATP + Acetyl-CoA + HCO3- <=> ADP + Orthophosphate + Malonyl-CoA (R00742, EC 6.4.1.2). Catalysed by acetyl-CoA carboxylase, biotin carboxylase subunit: accC (PG912_01780); acetyl-CoA carboxylase carboxyl transferase subunit beta: accD (PG912_02620); acetyl-CoA carboxylase biotin carboxyl carrier protein: accB (PG912_01785).
- (S)-Methylmalonyl-CoA <=> (R)-Methylmalonyl-CoA. (R)-Methylmalonyl-CoA <=> (S)-Methylmalonyl-CoA (R02765, EC 5.1.99.1). Catalysed by methylmalonyl-CoA/ethylmalonyl-CoA epimerase: mce (PG912_01905).
- (R)-Methylmalonyl-CoA <=> Succinyl-CoA (R00833, EC 5.4.99.2). Catalysed by methylmalonyl-CoA mutase: PG912_10715.
- Succinate <=> Fumarate. Quinone + Succinate <=> Hydroquinone + Fumarate (R02164, EC 1.3.5.1). Catalysed by succinate dehydrogenase flavoprotein subunit: PG912_12680; succinate dehydrogenase iron-sulfur subunit: PG912_12675; succinate dehydrogenase cytochrome b subunit: PG912_12685.
- (S)-3-Hydroxybutanoyl-CoA <=> Acetoacetyl-CoA. (S)-3-Hydroxybutanoyl-CoA + NAD+ <=> Acetoacetyl-CoA + NADH + H+ (R01975, EC 1.1.1.35). Catalysed by 3-hydroxyacyl-CoA dehydrogenase: PG912_10520.
- Acetoacetyl-CoA <=> Acetyl-CoA. 2 Acetyl-CoA <=> CoA + Acetoacetyl-CoA (R00238, EC 2.3.1.16, 2.3.1.9). Catalysed by acetyl-CoA C-acetyltransferase: PG912_04270; acetyl-CoA acyltransferase: PG912_10525.
- 2-Hydroxymuconate semialdehyde <=> 2-Hydroxymuconate. 2-Hydroxymuconate semialdehyde + NAD+ + H2O <=> 2-Hydroxymuconate + NADH + H+ (R02762, EC 1.2.1.85). Catalysed by aminomuconate-semialdehyde/2-hydroxymuconate-6-semialdehyde dehydrogenase: PG912_04815.
- 2-Hydroxy-5-methyl-cis,cis-muconic semialdehyde <=> 2-Hydroxy-5-methyl-cis,cis-muconate. 2-Hydroxy-5-methyl-cis,cis-muconic semialdehyde + NAD+ + H2O <=> 2-Hydroxy-5-methyl-cis,cis-muconate + NADH + H+ (R05353, EC 1.2.1.85). Catalysed by aminomuconate-semialdehyde/2-hydroxymuconate-6-semialdehyde dehydrogenase: PG912_04815.
- Pyruvate <=> Oxaloacetate. ATP + Pyruvate + HCO3- <=> ADP + Orthophosphate + Oxaloacetate (R00344, EC 6.4.1.1). Catalysed by pyruvate carboxylase: PG912_03275.
- Oxaloacetate <=> (S)-Malate. (S)-Malate + NAD+ <=> Oxaloacetate + NADH + H+ (R00342, EC 1.1.1.37). Catalysed by malate dehydrogenase: mdh (PG912_03295).
- Succinate <=> Succinyl-CoA. ATP + Succinate + CoA <=> ADP + Orthophosphate + Succinyl-CoA (R00405, EC 6.2.1.5). Catalysed by succinyl-CoA synthetase alpha subunit: sucD (PG912_07080); succinyl-CoA synthetase beta subunit: sucC (PG912_09905).
- 2-Oxoglutarate <=> Isocitrate. Isocitrate + NADP+ <=> 2-Oxoglutarate + CO2 + NADPH + H+ (R00267, EC 1.1.1.42). Catalysed by isocitrate dehydrogenase: PG912_08545.
- Isocitrate <=> cis-Aconitate. Isocitrate <=> cis-Aconitate + H2O (R01900, EC 4.2.1.3). Catalysed by aconitate hydratase: PG912_07510; aconitate hydratase 2 / 2-methylisocitrate dehydratase: PG912_07515.
- cis-Aconitate <=> Citrate. Citrate <=> cis-Aconitate + H2O (R01325, EC 4.2.1.3). Catalysed by aconitate hydratase: PG912_07510; aconitate hydratase 2 / 2-methylisocitrate dehydratase: PG912_07515.
- (2S)-Ethylmalonyl-CoA <=> (2R)-Ethylmalonyl-CoA (R09979, EC 5.1.99.1). Catalysed by methylmalonyl-CoA/ethylmalonyl-CoA epimerase: mce.
- Isocitrate <=> Oxalosuccinate. Isocitrate + NADP+ <=> Oxalosuccinate + NADPH + H+ (R01899, EC 1.1.1.42). Catalysed by isocitrate dehydrogenase: PG912_08545.
- Oxalosuccinate <=> 2-Oxoglutarate. Oxalosuccinate <=> 2-Oxoglutarate + CO2 (R00268, EC 1.1.1.42). Catalysed by isocitrate dehydrogenase: PG912_08545.
- 2-Oxoglutarate <=> L-Glutamate. L-Glutamate + NADP+ + H2O <=> 2-Oxoglutarate + Ammonia + NADPH + H+ (R00248, EC 1.4.1.13, 1.4.1.4). Catalysed by glutamate dehydrogenase (NADP+): gdhA (PG912_00860); glutamate synthase (NADPH) small chain: PG912_05600.
- Glutaryl-CoA <=> Crotonoyl-CoA. Glutaryl-CoA + Electron-transferring flavoprotein <=> Crotonoyl-CoA + Reduced electron-transferring flavoprotein + CO2 (R02488, EC 1.3.8.6). Catalysed by glutaryl-CoA dehydrogenase: PG912_00215.
- Glycine <=> L-Serine. 5,10-Methylenetetrahydrofolate + Glycine + H2O <=> Tetrahydrofolate + L-Serine (R00945, EC 2.1.2.1). Catalysed by glycine hydroxymethyltransferase: PG912_07060.
- 2-Phospho-D-glycerate <=> Phosphoenolpyruvate. 2-Phospho-D-glycerate <=> Phosphoenolpyruvate + H2O (R00658, EC 4.2.1.11). Catalysed by enolase 1/2/3: eno (PG912_03870).
- (3S)-3-Hydroxyadipyl-CoA <=> 3-Oxoadipyl-CoA. (3S)-3-Hydroxyadipyl-CoA + NAD+ <=> 3-Oxoadipyl-CoA + NADH + H+ (R06941, EC 1.1.1.157). Catalysed by 3-hydroxybutyryl-CoA dehydrogenase: PG912_05810.
- 3-Oxoadipyl-CoA <=> Succinyl-CoA. Succinyl-CoA + Acetyl-CoA <=> CoA + 3-Oxoadipyl-CoA (R00829, EC 2.3.1.16). Catalysed by acetyl-CoA acyltransferase: PG912_10525.
- Coenzyme M 7-mercaptoheptanoylthreonine-phosphate heterodisulfide <=> Coenzyme B + Coenzyme M. Coenzyme M 7-mercaptoheptanoylthreonine-phosphate heterodisulfide + Dihydromethanophenazine <=> Coenzyme B + Coenzyme M + Methanophenazine (R04540, EC 1.8.98.1). Catalysed by heterodisulfide reductase subunit D: PG912_09445.
- Acetate <=> Acetyl phosphate. ATP + Acetate <=> ADP + Acetyl phosphate (R00315, EC 2.7.2.1). Catalysed by acetate kinase: PG912_10980.
- Acetate <=> Acetyl-CoA. ATP + Acetate + CoA <=> AMP + Diphosphate + Acetyl-CoA (R00235, EC 6.2.1.1). Catalysed by acetyl-CoA synthetase: acs (PG912_05205).
- Formate + Tetrahydrofolate <=> 10-Formyltetrahydrofolate. Tetrahydrofolate + Formate + ATP <=> ADP + Orthophosphate + 10-Formyltetrahydrofolate (R00943, EC 6.3.4.3). Catalysed by formate--tetrahydrofolate ligase: PG912_11065.
- 10-Formyltetrahydrofolate <=> 5,10-Methenyltetrahydrofolate. 5,10-Methenyltetrahydrofolate + H2O <=> 10-Formyltetrahydrofolate + H+ (R01655, EC 3.5.4.9). Catalysed by methylenetetrahydrofolate dehydrogenase (NADP+) / methenyltetrahydrofolate cyclohydrolase: folD (PG912_05995).
- 5,10-Methenyltetrahydrofolate <=> 5,10-Methylenetetrahydrofolate. 5,10-Methylenetetrahydrofolate + NADP+ <=> 5,10-Methenyltetrahydrofolate + NADPH (R01220, EC 1.5.1.5). Catalysed by methylenetetrahydrofolate dehydrogenase (NADP+) / methenyltetrahydrofolate cyclohydrolase: folD.
- 5,10-Methylenetetrahydrofolate <=> 5-Methyltetrahydrofolate. 5-Methyltetrahydrofolate + NAD+ <=> 5,10-Methylenetetrahydrofolate + NADH + H+ (R07168, EC 1.5.1.54). Catalysed by methylenetetrahydrofolate reductase (NADH): metF (PG912_05565).
- (2R)-3-Sulfolactate <=> 3-Sulfopyruvate. (2R)-3-Sulfolactate + NAD+ <=> 3-Sulfopyruvate + NADH + H+ (R07136, EC 1.1.1.37). Catalysed by malate dehydrogenase: mdh.
- L-Aspartate <=> 4-Phospho-L-aspartate. ATP + L-Aspartate <=> ADP + 4-Phospho-L-aspartate (R00480, EC 2.7.2.4). Catalysed by aspartate kinase: PG912_00755; bifunctional aspartokinase / homoserine dehydrogenase 1: thrA (PG912_05465), thrA (PG912_06180).
- 4-Phospho-L-aspartate <=> L-Aspartate 4-semialdehyde. L-Aspartate 4-semialdehyde + Orthophosphate + NADP+ <=> 4-Phospho-L-aspartate + NADPH + H+ (R02291, EC 1.2.1.11). Catalysed by aspartate-semialdehyde dehydrogenase: PG912_13190.
- D-Fructose 6-phosphate <=> D-Fructose 1,6-bisphosphate. ATP + D-Fructose 6-phosphate <=> ADP + D-Fructose 1,6-bisphosphate (R00756, EC 2.7.1.11). Catalysed by 6-phosphofructokinase 1: pfkA (PG912_09500).
- Oxaloacetate <=> Phosphoenolpyruvate. ATP + Oxaloacetate <=> ADP + Phosphoenolpyruvate + CO2 (R00341, EC 4.1.1.49). Catalysed by phosphoenolpyruvate carboxykinase (ATP): pckA (PG912_02840).
- (S)-Malate <=> Pyruvate + CO2. (S)-Malate + NADP+ <=> Pyruvate + CO2 + NADPH + H+ (R00216, EC 1.1.1.40). Catalysed by malate dehydrogenase (oxaloacetate-decarboxylating)(NADP+): PG912_12570.
- Sulfate <=> Adenylyl sulfate. ATP + Sulfate <=> Diphosphate + Adenylyl sulfate (R00529, EC 2.7.7.4). Catalysed by sulfate adenylyltransferase subunit 1: PG912_05495; sulfate adenylyltransferase subunit 2: cysD (PG912_05490).
- 3'-Phosphoadenylyl sulfate <=> Sulfite. Thioredoxin + 3'-Phosphoadenylyl sulfate <=> Thioredoxin disulfide + Sulfite + Adenosine 3',5'-bisphosphate (R02021, EC 1.8.4.8). Catalysed by phosphoadenosine phosphosulfate reductase: PG912_05485.
- Nitrite <=> Nitric oxide. Nitric oxide + H2O + Ferricytochrome c <=> Nitrite + Ferrocytochrome c + H+ (R00783, EC 1.7.2.1). Catalysed by nitrite reductase (NO-forming): nirK (PG912_06240).
- Nitrite <=> Nitric oxide. Nitric oxide + H2O + Oxidized azurin <=> Nitrite + Reduced azurin + H+ (R00785, EC 1.7.2.1). Catalysed by nitrite reductase (NO-forming): nirK.
- (Z)-But-2-ene-1,2,3-tricarboxylate <=> (2S,3R)-3-Hydroxybutane-1,2,3-tricarboxylate. (2S,3R)-3-Hydroxybutane-1,2,3-tricarboxylate <=> (Z)-But-2-ene-1,2,3-tricarboxylate + H2O (R04425, EC 4.2.1.99). Catalysed by aconitate hydratase 2 / 2-methylisocitrate dehydratase: PG912_07515.
- Nitric oxide <=> Nitrous oxide. 2 Nitric oxide + 2 Ferrocytochrome c + 2 H+ <=> Nitrous oxide + 2 Ferricytochrome c + H2O (R00294, EC 1.7.2.5). Catalysed by nitric oxide reductase subunit B: PG912_11990.
- Acetaldehyde <=> Acetate. Acetaldehyde + NAD+ + H2O <=> Acetate + NADH + H+ (R00710, EC 1.2.1.3). Catalysed by aldehyde dehydrogenase (NAD+): PG912_11585.
- Fumarate + Acetoacetate <=> 4-Fumarylacetoacetate. Acetoacetate + Fumarate <=> 4-Fumarylacetoacetate + H2O (R01364, EC 3.7.1.2). Catalysed by fumarylacetoacetase: fahA (PG912_07065).
- (S)-Malate <=> Glyoxylate. (S)-Malate + CoA <=> Acetyl-CoA + H2O + Glyoxylate (R00472, EC 2.3.3.9). Catalysed by malate synthase: aceB (PG912_09380).
- Pyruvate <=> Phosphoenolpyruvate. ATP + Pyruvate <=> ADP + Phosphoenolpyruvate (R00200, EC 2.7.1.40). Catalysed by pyruvate kinase: pyk (PG912_01105).
- Pyruvate <=> Acetyl-CoA. Pyruvate + CoA + NAD+ <=> Acetyl-CoA + CO2 + NADH + H+ (R00209, EC 1.2.1.104). Catalysed by pyruvate dehydrogenase E1 component subunit alpha: pdhA (PG912_04175); dihydrolipoyl dehydrogenase: lpdA (PG912_03100), lpdA (PG912_09305); pyruvate dehydrogenase E2 component (dihydrolipoyllysine-residue acetyltransferase): PG912_04170.
- (S)-3-Hydroxybutanoyl-CoA <=> Acetoacetyl-CoA. (S)-3-Hydroxybutanoyl-CoA + NADP+ <=> Acetoacetyl-CoA + NADPH + H+ (R01976, EC 1.1.1.157). Catalysed by 3-hydroxybutyryl-CoA dehydrogenase: PG912_05810.
- L-Glutamate <=> L-Glutamine. 2 L-Glutamate + NADP+ <=> L-Glutamine + 2-Oxoglutarate + NADPH + H+ (R00114, EC 1.4.1.13). Catalysed by glutamate synthase (NADPH) small chain: PG912_05600.
- 2-Oxoglutarate <=> Succinyl-CoA. 2-Oxoglutarate + CoA + NAD+ <=> Succinyl-CoA + CO2 + NADH + H+ (R08549, EC 1.2.1.105). Catalysed by 2-oxoglutarate dehydrogenase E1 component: PG912_01530; dihydrolipoyl dehydrogenase: lpdA; 2-oxoglutarate dehydrogenase E2 component (dihydrolipoamide succinyltransferase): odhB (PG912_01535), PG912_08415.
- L-Glutamate <=> L-Glutamyl-tRNA(Glu). tRNA(Glu) + L-Glutamate + ATP <=> L-Glutamyl-tRNA(Glu) + Diphosphate + AMP (R05578, EC 6.1.1.17). Catalysed by glutamyl-tRNA synthetase: gltX (PG912_00075).
- L-Glutamyl-tRNA(Glu) <=> (S)-4-Amino-5-oxopentanoate. L-Glutamyl-tRNA(Glu) + NADPH + H+ <=> (S)-4-Amino-5-oxopentanoate + tRNA(Glu) + NADP+ (R04109, EC 1.2.1.70). Catalysed by glutamyl-tRNA reductase: hemA (PG912_08470).
- (S)-4-Amino-5-oxopentanoate <=> 5-Aminolevulinate. 5-Aminolevulinate <=> (S)-4-Amino-5-oxopentanoate (R02272, EC 5.4.3.8). Catalysed by glutamate-1-semialdehyde 2,1-aminomutase: hemL (PG912_08455).
- 5-Aminolevulinate <=> Porphobilinogen. 2 5-Aminolevulinate <=> Porphobilinogen + 2 H2O (R00036, EC 4.2.1.24). Catalysed by porphobilinogen synthase: hemB (PG912_08460).
- Porphobilinogen <=> Hydroxymethylbilane. 4 Porphobilinogen + H2O <=> Hydroxymethylbilane + 4 Ammonia (R00084, EC 2.5.1.61). Catalysed by hydroxymethylbilane synthase: hemC (PG912_08465).
- Hydroxymethylbilane <=> Uroporphyrinogen III. Hydroxymethylbilane <=> Uroporphyrinogen III + H2O (R03165, EC 4.2.1.75). Catalysed by uroporphyrinogen-III synthase: PG912_12475.
- Uroporphyrinogen III <=> Precorrin 2. 2 S-Adenosyl-L-methionine + Uroporphyrinogen III <=> 2 S-Adenosyl-L-homocysteine + Precorrin 2 (R03194, EC 2.1.1.107). Catalysed by uroporphyrin-III C-methyltransferase: cobA (PG912_05510).
- Isocitrate <=> Glyoxylate. Isocitrate <=> Succinate + Glyoxylate (R00479, EC 4.1.3.1). Catalysed by isocitrate/methylisocitrate lyase: PG912_09375.
- 3-Phospho-D-glycerate <=> 3-Phosphonooxypyruvate. 3-Phospho-D-glycerate + NAD+ <=> 3-Phosphonooxypyruvate + NADH + H+ (R01513, EC 1.1.1.95). Catalysed by D-3-phosphoglycerate dehydrogenase / 2-oxoglutarate reductase: PG912_01450, serA (PG912_04775), PG912_07885.
- Glycerone phosphate <=> Methylglyoxal. Glycerone phosphate <=> Methylglyoxal + Orthophosphate (R01016, EC 4.2.3.3). Catalysed by methylglyoxal synthase: PG912_09485.
- D-Ribose 5-phosphate <=> 5-Phospho-alpha-D-ribose 1-diphosphate. ATP + D-Ribose 5-phosphate <=> AMP + 5-Phospho-alpha-D-ribose 1-diphosphate (R01049, EC 2.7.6.1). Catalysed by ribose-phosphate pyrophosphokinase: PG912_00305.
- L-Serine <=> O-Acetyl-L-serine. L-Serine + Acetyl-CoA <=> O-Acetyl-L-serine + CoA (R00586, EC 2.3.1.30). Catalysed by serine O-acetyltransferase: PG912_05535.
- L-Serine <=> 5,10-Methylenetetrahydromethanopterin. L-Serine + 5,6,7,8-Tetrahydromethanopterin <=> 5,10-Methylenetetrahydromethanopterin + Glycine + H2O (R09099, EC 2.1.2.1). Catalysed by glycine hydroxymethyltransferase: PG912_07060.
- 2-Phospho-D-glycerate <=> 3-Phospho-D-glycerate (R01518, EC 5.4.2.12). Catalysed by 2,3-bisphosphoglycerate-independent phosphoglycerate mutase: gpmI (PG912_02080).
- alpha-D-Glucose 6-phosphate <=> beta-D-Fructose 6-phosphate (R02740, EC 5.3.1.9). Catalysed by glucose-6-phosphate isomerase: pgi.
- Homogentisate <=> 4-Maleylacetoacetate. Homogentisate + Oxygen <=> 4-Maleylacetoacetate (R02519, EC 1.13.11.5). Catalysed by homogentisate 1,2-dioxygenase: PG912_13080.
- L-Aspartate 4-semialdehyde <=> (2S,4S)-4-Hydroxy-2,3,4,5-tetrahydrodipicolinate. L-Aspartate 4-semialdehyde + Pyruvate <=> (2S,4S)-4-Hydroxy-2,3,4,5-tetrahydrodipicolinate + H2O (R10147, EC 4.3.3.7). Catalysed by 4-hydroxy-tetrahydrodipicolinate synthase: dapA (PG912_09090).
- 3-Hydroxypimeloyl-CoA <=> 3-Oxopimeloyl-CoA. 3-Hydroxypimeloyl-CoA + NAD+ <=> 3-Oxopimeloyl-CoA + NADH + H+ (R05305, EC 1.1.1.35). Catalysed by 3-hydroxyacyl-CoA dehydrogenase: PG912_10520.
- 3-Oxopimeloyl-CoA <=> Glutaryl-CoA. 3-Oxopimeloyl-CoA + CoA <=> Glutaryl-CoA + Acetyl-CoA (R05586, EC 2.3.1.16). Catalysed by acetyl-CoA acyltransferase: PG912_10525.
- Ammonia <=> L-Glutamine. ATP + L-Glutamate + Ammonia <=> ADP + Orthophosphate + L-Glutamine (R00253, EC 6.3.1.2). Catalysed by glutamine synthetase: PG912_03455, PG912_03460.
- 3'-Phosphoadenylyl sulfate <=> Adenylyl sulfate. 3'-Phosphoadenylyl sulfate + H2O <=> Adenylyl sulfate + Orthophosphate (R00508, EC 3.1.3.7). Catalysed by bifunctional oligoribonuclease and PAP phosphatase NrnA: PG912_04125.
- Thiosulfate <=> Sulfite. Thiosulfate + Cyanide ion <=> Sulfite + Thiocyanate (R01931, EC 2.8.1.1). Catalysed by thiosulfate/3-mercaptopyruvate sulfurtransferase: PG912_07565.
- UDP-glucose <=> UDP-glucuronate. UDP-glucose + H2O + 2 NAD+ <=> UDP-glucuronate + 2 NADH + 2 H+ (R00286, EC 1.1.1.22). Catalysed by UDPglucose 6-dehydrogenase: PG912_10935.
- D-Fructose 1-phosphate <=> Glycerone phosphate. D-Fructose 1-phosphate <=> Glycerone phosphate + D-Glyceraldehyde (R02568, EC 4.1.2.13). Catalysed by fructose-bisphosphate aldolase, class II: fbaA.
- D-Glucose 1-phosphate <=> alpha-D-Glucose. D-Glucose 1-phosphate + H2O <=> alpha-D-Glucose + Orthophosphate (R00947, EC 3.1.3.10). Catalysed by glucose-1-phosphatase: PG912_06810.
- D-Glucose 1-phosphate <=> alpha-D-Glucose 6-phosphate (R00959, EC 5.4.2.2). Catalysed by phosphoglucomutase: PG912_07210.
- Butanoyl-CoA <=> Crotonoyl-CoA. Butanoyl-CoA + NAD+ <=> Crotonoyl-CoA + NADH + H+ (R01171, EC 1.3.1.44). Catalysed by enoyl-[acyl-carrier protein] reductase / trans-2-enoyl-CoA reductase (NAD+): PG912_05310.
- Cholesterol <=> Cholest-4-en-3-one. Cholesterol + Oxygen <=> Cholest-4-en-3-one + Hydrogen peroxide (R01459, EC 1.1.3.6). Catalysed by cholesterol oxidase: PG912_06835.
- L-Homoserine <=> O-Phospho-L-homoserine. ATP + L-Homoserine <=> ADP + O-Phospho-L-homoserine (R01771, EC 2.7.1.39). Catalysed by homoserine kinase: PG912_06175.
- O-Phospho-L-homoserine <=> L-Threonine. O-Phospho-L-homoserine + H2O <=> L-Threonine + Orthophosphate (R01466, EC 4.2.3.1). Catalysed by threonine synthase: thrC (PG912_06170).
- L-Threonine <=> Glycine. L-Threonine <=> Glycine + Acetaldehyde (R00751, EC 4.1.2.48). Catalysed by threonine aldolase: PG912_08990.
- L-Homoserine <=> L-Aspartate 4-semialdehyde. L-Homoserine + NAD+ <=> L-Aspartate 4-semialdehyde + NADH + H+ (R01773, EC 1.1.1.3). Catalysed by bifunctional aspartokinase / homoserine dehydrogenase 1: thrA.
- L-Homoserine <=> L-Aspartate 4-semialdehyde. L-Homoserine + NADP+ <=> L-Aspartate 4-semialdehyde + NADPH + H+ (R01775, EC 1.1.1.3). Catalysed by bifunctional aspartokinase / homoserine dehydrogenase 1: thrA.
- LL-2,6-Diaminoheptanedioate <=> meso-2,6-Diaminoheptanedioate (R02735, EC 5.1.1.7). Catalysed by diaminopimelate epimerase: dapF (PG912_09140).
- meso-2,6-Diaminoheptanedioate <=> L-Lysine. meso-2,6-Diaminoheptanedioate <=> L-Lysine + CO2 (R00451, EC 4.1.1.20). Catalysed by diaminopimelate decarboxylase: lysA (PG912_05750).
- D-Allose 6-phosphate <=> D-Allulose 6-phosphate (R09030, EC 5.3.1.6). Catalysed by ribose 5-phosphate isomerase B: rpiB.
- 3-Hydroxy-3-(4-methylpent-3-en-1-yl)glutaryl-CoA <=> 7-Methyl-3-oxo-6-octenoyl-CoA. 3-Hydroxy-3-(4-methylpent-3-en-1-yl)glutaryl-CoA <=> 7-Methyl-3-oxo-6-octenoyl-CoA + Acetate (R08090, EC 4.1.3.4). Catalysed by hydroxymethylglutaryl-CoA lyase: PG912_07660.
- 7-Methyl-3-oxo-6-octenoyl-CoA <=> 5-Methylhex-4-enoyl-CoA + Acetyl-CoA. 7-Methyl-3-oxo-6-octenoyl-CoA + CoA <=> 5-Methylhex-4-enoyl-CoA + Acetyl-CoA (R08091, EC 2.3.1.16). Catalysed by acetyl-CoA acyltransferase: PG912_10525.
- 5-Methyl-3-oxo-4-hexenoyl-CoA <=> 3-Methylcrotonyl-CoA. 5-Methyl-3-oxo-4-hexenoyl-CoA + CoA <=> 3-Methylcrotonyl-CoA + Acetyl-CoA (R08095, EC 2.3.1.16). Catalysed by acetyl-CoA acyltransferase: PG912_10525.
- O-Phospho-L-serine <=> 3-Phosphonooxypyruvate. O-Phospho-L-serine + 2-Oxoglutarate <=> 3-Phosphonooxypyruvate + L-Glutamate (R04173, EC 2.6.1.52). Catalysed by phosphoserine aminotransferase: serC (PG912_07880).
- 2,3,4,5-Tetrahydrodipicolinate <=> (2S,4S)-4-Hydroxy-2,3,4,5-tetrahydrodipicolinate. 2,3,4,5-Tetrahydrodipicolinate + NAD+ + H2O <=> (2S,4S)-4-Hydroxy-2,3,4,5-tetrahydrodipicolinate + NADH + H+ (R04198, EC 1.17.1.8). Catalysed by 4-hydroxy-tetrahydrodipicolinate reductase: dapB (PG912_04605).
- 2,3,4,5-Tetrahydrodipicolinate <=> (2S,4S)-4-Hydroxy-2,3,4,5-tetrahydrodipicolinate. 2,3,4,5-Tetrahydrodipicolinate + NADP+ + H2O <=> (2S,4S)-4-Hydroxy-2,3,4,5-tetrahydrodipicolinate + NADPH + H+ (R04199, EC 1.17.1.8). Catalysed by 4-hydroxy-tetrahydrodipicolinate reductase: dapB.
- 2,3,4,5-Tetrahydrodipicolinate <=> N-Succinyl-2-L-amino-6-oxoheptanedioate. Succinyl-CoA + 2,3,4,5-Tetrahydrodipicolinate + H2O <=> CoA + N-Succinyl-2-L-amino-6-oxoheptanedioate (R04365, EC 2.3.1.117). Catalysed by 2,3,4,5-tetrahydropyridine-2,6-dicarboxylate N-succinyltransferase: PG912_07245.
- N-Succinyl-LL-2,6-diaminoheptanedioate <=> N-Succinyl-2-L-amino-6-oxoheptanedioate. N-Succinyl-LL-2,6-diaminoheptanedioate + 2-Oxoglutarate <=> N-Succinyl-2-L-amino-6-oxoheptanedioate + L-Glutamate (R04475, EC 2.6.1.17). Catalysed by acetylornithine/N-succinyldiaminopimelate aminotransferase: PG912_05625, PG912_05680.
- Chloroacetaldehyde <=> Chloroacetic acid. Chloroacetaldehyde + NAD+ + H2O <=> Chloroacetic acid + NADH + H+ (R05286, EC 1.2.1.3). Catalysed by aldehyde dehydrogenase (NAD+): PG912_11585.
- trans-3-Chloroallyl aldehyde <=> trans-3-Chloroacrylic acid. trans-3-Chloroallyl aldehyde + H2O <=> trans-3-Chloroacrylic acid + 2 H+ (R05237, EC 1.2.1.3). Catalysed by aldehyde dehydrogenase (NAD+): PG912_11585.
- cis-3-Chloroallyl aldehyde <=> cis-3-Chloroacrylic acid. cis-3-Chloroallyl aldehyde + H2O <=> cis-3-Chloroacrylic acid + 2 H+ (R05238, EC 1.2.1.3). Catalysed by aldehyde dehydrogenase (NAD+): PG912_11585.
- Benzoylacetyl-CoA <=> Benzoyl-CoA. Benzoylacetyl-CoA + CoA <=> Benzoyl-CoA + Acetyl-CoA (R05506, EC 2.3.1.16). Catalysed by acetyl-CoA acyltransferase: PG912_10525.
- Thiobenzamide <=> Thiobenzamide S-oxide. Thiobenzamide + Oxygen + NADPH + H+ <=> Thiobenzamide S-oxide + NADP+ + H2O (R07836, EC 1.14.13.-). Catalysed by monooxygenase: PG912_03200.
- Thiobenzamide S-oxide <=> Thiobenzamide S,S-dioxide. Thiobenzamide S-oxide + NADPH + H+ + Oxygen <=> Thiobenzamide S,S-dioxide + NADP+ + H2O (R07837, EC 1.14.13.-). Catalysed by monooxygenase: PG912_03200.
- 3,24-Dioxocholest-4-en-26-oyl-CoA <=> 3-Oxochol-4-en-24-oyl-CoA. 3,24-Dioxocholest-4-en-26-oyl-CoA + CoA <=> 3-Oxochol-4-en-24-oyl-CoA + Propanoyl-CoA (R13467, EC 2.3.1.16). Catalysed by acetyl-CoA acyltransferase: PG912_10525.
- 3,22-Dioxochol-4-en-24-oyl-CoA <=> 3-Oxopregnene-20-carboxyl-CoA. 3,22-Dioxochol-4-en-24-oyl-CoA + CoA <=> 3-Oxopregnene-20-carboxyl-CoA + Acetyl-CoA (R13471, EC 2.3.1.16). Catalysed by acetyl-CoA acyltransferase: PG912_10525.
- 3-[(3aS,4S,5R,7aS)-5-Hydroxy-7a-methyl-1-oxooctahydro-1H-inden-4-yl]-3-oxopropanoyl-CoA <=> (3aS,4S,5R,7aS)-5-Hydroxy-7a-methyl-1-oxooctahydro-1H-indene-4-carboxyl-CoA + Acetyl-CoA. 3-[(3aS,4S,5R,7aS)-5-Hydroxy-7a-methyl-1-oxooctahydro-1H-inden-4-yl]-3-oxopropanoyl-CoA + CoA <=> (3aS,4S,5R,7aS)-5-Hydroxy-7a-methyl-1-oxooctahydro-1H-indene-4-carboxyl-CoA + Acetyl-CoA (R13479, EC 2.3.1.16). Catalysed by acetyl-CoA acyltransferase: PG912_10525.
- 9-Carboxy-6-methyl-3,7-dioxononanoyl-CoA <=> 7-Carboxy-4-methyl-5-oxoheptanoyl-CoA. 9-Carboxy-6-methyl-3,7-dioxononanoyl-CoA + CoA <=> 7-Carboxy-4-methyl-5-oxoheptanoyl-CoA + Acetyl-CoA (R13483, EC 2.3.1.16). Catalysed by acetyl-CoA acyltransferase: PG912_10525.

## Other genes on the map
- PG912_13085: 2Fe-2S iron-sulfur cluster-binding protein [K04755]

## Modules complete in this genome
- Pentose phosphate pathway, non-oxidative phase, fructose-6P => ribose-5P (M00007)
